Ubiquinone and other terpenoid-quinone biosynthesis in Saccharomyces cerevisiae S288C
Subsystem of Model Exported from COBRA Toolbox (hongzhonglu/yeast_GEM_multi_omics_analysis), a genome-scale metabolic model of Saccharomyces cerevisiae S288C. It holds 3 reactions.

- 4-hydroxybenzoyl-CoA + H2O -> 4-hydroxybenzoate + coenzyme A + H+ in the cytoplasm. 4-hydroxybenzoate formation, no gene assigned.
- geranylgeranyl diphosphate + isopentenyl diphosphate -> diphosphate + pentaprenyl diphosphate in the cytoplasm. geranylgeranyltranstransferase, no gene assigned.
- chorismate -> 4-hydroxybenzoate + pyruvate in the cytoplasm. chorismate pyruvate lyase, no gene assigned.